Caulobacter crescentus CB15 (ModelSEED/ProjectNotebooks): Thiamine metabolism
Organism: Caulobacter vibrioides CB15
6 reactions and 6 genes.
The model file names no subsystems; reactions are grouped by the subsystem or pathway that their identifiers have in BiGG, VMH, KEGG or MetaCyc, so a group may be only a fragment of its pathway.

- ATP + Thiamin <-> ADP + Thiamine phosphate in the cytosol. ATP:thiamine phosphotransferase (EC 2.7.1.89), encoded by GAP.
- 4-Amino-2-methyl-5-diphosphomethylpyrimidine + 4-Methyl-5--2-phosphoethyl-thiazole + H+ <-> PPi + Thiamine phosphate in the cytosol. 2-Methyl-4-amino-5-hydroxymethylpyrimidine-diphosphate:4-methyl-5- (EC 2.5.1.3), encoded by peg_3720 or peg_3238.
- ATP + Thiamine phosphate <-> ADP + TPP in the cytosol. ATP:thiamin-phosphate phosphotransferase (EC 2.7.4.16), encoded by peg_1354.
- Pyruvate + H+ + Glyceraldehyde3-phosphate -> 1-deoxy-D-xylulose5-phosphate + CO2 in the cytosol. 1-Deoxy-D-xylulose-5-phosphate pyruvate-lyase (carboxylating) (EC 2.2.1.7), encoded by peg_2051.
- ATP + Toxopyrimidine <-> ADP + 4-Amino-5-phosphomethyl-2-methylpyrimidine in the cytosol. ATP:4-amino-5-hydroxymethyl-2-methylpyrimidine 5-phosphotransferase (EC 2.7.1.49), encoded by peg_3197.
- ATP + 4-Amino-5-phosphomethyl-2-methylpyrimidine <-> 4-Amino-2-methyl-5-diphosphomethylpyrimidine + ADP in the cytosol. ATP:4-amino-2-methyl-5-phosphomethylpyrimidine phosphotransferase (EC 2.7.4.7), encoded by peg_3197.

Genes: peg_3720, peg_3238, peg_1354, GAP, peg_2051, peg_3197